Path2Models BMID000000141335: Purine metabolism
Organism: Lactobacillus reuteri (strain JCM 1112)
89 reactions and 105 genes.
The model assigns no subsystems; reactions are grouped by the KEGG pathway of their KEGG reaction, so a group may be only a fragment of its pathway. Arrows are two-way because the pipeline did not curate directions.

1. ATP:pyruvate 2-O-phosphotransferase, EC 2.7.1.40
   pyruvate + ATP ⇌ H(+) + ADP + phosphoenolpyruvate  (intracellular)
   Genes: LAR_0722 or LAR_0192 or MetaCyc_GHNR_769_MONOMER
   KEGG R00200

2. GTP:pyruvate 2-O-phosphotransferase, EC 2.7.1.40
   H(+) + pyruvate + GTP ⇌ H(+) + GDP(2-) + phosphoenolpyruvate  (intracellular)
   Genes: LAR_0722 or LAR_0192
   KEGG R00430

3. 2'-Deoxyguanosine 5'-diphosphate:oxidized-thioredoxin 2'-oxidoreductase, EC 1.17.4.1
   thioredoxin + GDP(2-) ⇌ thioredoxin disulfide + H2O + dGDP  (intracellular)
   Genes: LAR_0311 or LAR_0312 or MetaCyc_GHNR_330_MONOMER or MetaCyc_GHNR_331_MONOMER or MetaCyc_GHNR_1731_MONOMER
   KEGG R02019

4. ATP:dGMP phosphotransferase, EC 2.7.4.12, 2.7.4.8
   dGDP + ADP ⇌ ATP + dGMP(2-)  (intracellular)
   Genes: LAR_1109 or LAR_1529
   KEGG R02090

5. 2'-Deoxyguanosine 5'-monophosphate phosphohydrolase, EC 3.1.3.2, 3.1.3.31, 3.1.3.5, 3.1.3.6, 3.6.1.11
   H2O + dGMP(2-) ⇌ 2'-deoxyguanosine + phosphate  (intracellular)
   Genes: LAR_0983
   KEGG R01968

6. Deoxyguanosine:orthophosphate ribosyltransferase, EC 2.4.2.1, 2.4.2.4
   guanine + 2-deoxy-alpha-D-ribose 1-phosphate(2-) ⇌ 2'-deoxyguanosine + phosphate  (intracellular)
   Genes: LAR_0108 or MetaCyc_GHNR_110_MONOMER
   KEGG R01969

7. ATP:deoxyguanosine 5'-phosphotransferase, EC 2.7.1.113, 2.7.1.74
   H(+) + dGMP(2-) + ADP ⇌ ATP + 2'-deoxyguanosine  (intracellular)
   Genes: LAR_0983 or MetaCyc_GHNR_1284_MONOMER or MetaCyc_GHNR_1488_MONOMER
   KEGG R01967

8. 2'-Deoxyguanosine 5'-triphosphate diphosphohydrolase, EC 3.5.4.25, 3.6.1.-, 3.6.1.19, 3.6.1.23, 3.6.1.55, 3.6.1.56
   H2O + dGTP(3-) ⇌ H(+) + diphosphate(3-) + dGMP(2-)  (intracellular)
   Genes: LAR_0528
   KEGG R01855

9. 5-phosphoribosylamine:diphosphate phospho-alpha-D-ribosyltransferase (glutamate-amidating), EC 2.4.2.14
   H2O + L-glutamine zwitterion + 5-phosphoribosyl diphosphate ⇌ diphosphate(3-) + 5-phosphonato-D-ribosylaminium(1-) + L-glutamate  (intracellular)
   Genes: LAR_0135 or MetaCyc_GHNR_137_MONOMER
   KEGG R01072

10. Xanthosine-5'-phosphate:L-glutamine amido-ligase (AMP-forming), EC 6.3.4.1, 6.3.5.2
   H2O + 5'-xanthylate(2-) + ATP + L-glutamine zwitterion ⇌ 2 H(+) + diphosphate(3-) + GMP(3-) + AMP + L-glutamate  (intracellular)
   Genes: LAR_1510 or MetaCyc_GHNR_62_MONOMER or MetaCyc_GHNR_1591_MONOMER
   KEGG R01231

11. 5'-Phosphoribosylformylglycinamide:L-glutamine amido-ligase (ADP-forming), EC 6.3.5.3
   H2O + ATP + L-glutamine zwitterion + N(2)-formyl-N(1)-(5-phospho-D-ribosyl)glycinamide(2-) ⇌ H(+) + 2-(Formamido)-N1-(5-prime-phosphoribosyl)acetamidine + ADP + L-glutamate + phosphate  (intracellular)
   Genes: LAR_0132 or LAR_0133 or LAR_0134 or MetaCyc_GHNR_134_MONOMER or MetaCyc_GHNR_135_MONOMER or MetaCyc_GHNR_136_MONOMER
   KEGG R04463

12. 2-(Formamido)-N1-(5-phosphoribosyl)acetamidine cyclo-ligase (ADP-forming), EC 6.3.3.1
   H(+) + ATP + 2-(Formamido)-N1-(5-prime-phosphoribosyl)acetamidine ⇌ H(+) + 5-amino-1-(5-phosphonato-D-ribosyl)imidazol-3-ium + ADP + phosphate  (intracellular)
   Genes: LAR_0136 or MetaCyc_GHNR_138_MONOMER
   KEGG R04208

13. 5-amino-1-(5-phospho-D-ribosyl)imidazole:carbon-dioxide ligase (ADP-forming), EC 6.3.4.18
   2 H(+) + 5-carboxylatoamino-1-(5-O-phosphonato-D-ribosyl)imidazole(3-) + ADP + phosphate ⇌ ATP + 5-amino-1-(5-phosphonato-D-ribosyl)imidazol-3-ium + bicarbonate  (intracellular)
   Genes: LAR_0129 or LAR_1357 or MetaCyc_GHNR_131_MONOMER
   KEGG R07404

14. 1-(5-phospho-D-ribosyl)-5-amino-4-imidazolecarboxylate carboxy-lyase, EC 4.1.1.21
   2 H(+) + 5-amino-1-(5-phosphonato-D-ribosyl)imidazole-4-carboxylate ⇌ CO(2) + 5-amino-1-(5-phosphonato-D-ribosyl)imidazol-3-ium  (intracellular)
   Genes: MetaCyc_GHNR_130_MONOMER or MetaCyc_GHNR_131_MONOMER or MetaCyc_GHNR_1432_MONOMER
   KEGG R04209

15. ATP:carbamate phosphotransferase, EC 2.7.2.2
   2 H(+) + carbamoyl phosphate(2-) + ADP ⇌ CO(2) + NH4(+) + ATP  (intracellular)
   Genes: LAR_0420 or MetaCyc_GHNR_440_MONOMER
   KEGG R00150

16. R04732, EC 4.1.1.-
   H(+) + CO(2) + 4-aminoimidazole ⇌ H(+) + 5-Amino-4-imidazole carboxylate  (intracellular)
   KEGG R04732

17. R04857, EC 3.5.3.-
   H(+) + H(+) + H2O + 4-ureido-5-imidazole carboxylate ⇌ CO(2) + NH4(+) + 5-Amino-4-imidazole carboxylate  (intracellular)
   KEGG R04857

18. inosine-5'-phosphate:NADP+ oxidoreductase (aminating), EC 1.6.6.8, 1.7.1.7
   2 H(+) + GMP(3-) + NADPH ⇌ IMP(2-) + NH4(+) + NADP(+)  (intracellular)
   Genes: LAR_0065 or MetaCyc_GHNR_67_MONOMER
   KEGG R01134

19. IMP:L-aspartate ligase (GDP-forming), EC 6.3.4.4
   H(+) + IMP(2-) + L-aspartate(1-) + GTP ⇌ 2 H(+) + GDP(2-) + N(6)-(1,2-dicarboxylatoethyl)-AMP(4-) + phosphate  (intracellular)
   Genes: LAR_0066 or MetaCyc_GHNR_68_MONOMER
   KEGG R01135

20. N6-(1,2-dicarboxyethyl)AMP AMP-lyase (fumarate-forming), EC 4.3.2.2
   AMP + fumarate(2-) ⇌ N(6)-(1,2-dicarboxylatoethyl)-AMP(4-)  (intracellular)
   Genes: LAR_0130 or MetaCyc_GHNR_132_MONOMER
   KEGG R01083

21. ATP:GMP phosphotransferase, EC 2.7.4.8
   H(+) + GMP(3-) + ATP ⇌ GDP(2-) + ADP  (intracellular)
   Genes: LAR_1109 or LAR_1529 or MetaCyc_GHNR_1169_MONOMER or MetaCyc_GHNR_1610_MONOMER
   KEGG R00332

22. ATP:GDP phosphotransferase, EC 2.7.4.6, 2.7.4.8
   H(+) + GTP + ADP ⇌ ATP + GDP(2-)  (intracellular)
   Genes: LAR_0192 or LAR_0722 or MetaCyc_GHNR_202_MONOMER
   KEGG R00330

23. guanosine-3',5'-bis(diphosphate) 3'-diphosphohydrolase, EC 3.1.7.2
   H(+) + guanosine 3',5'-bis(diphosphate) + H2O ⇌ diphosphate(3-) + GDP(2-)  (intracellular)
   Genes: MetaCyc_GHNR_739_MONOMER
   KEGG R00336

24. GTP phosphohydrolase, EC 3.6.1.15, 3.6.1.3, 3.6.1.5, 3.6.5.-, 3.6.5.1, 3.6.5.2, 3.6.5.3, 3.6.5.4, 3.6.5.5, 3.6.5.6, 3.6.5.n1
   H(+) + H2O + GTP ⇌ H(+) + GDP(2-) + phosphate  (intracellular)
   Genes: MetaCyc_GHNR_793_MONOMER
   KEGG R00335

25. ATP:polynucleotide adenylyltransferase, EC 2.7.7.19, 2.7.7.48, 2.7.7.6
   ATP + A 3'-phosphopolynucleotide ⇌ diphosphate(3-) + A 3'-phosphopolynucleotide  (intracellular)
   Genes: LAR_0220 or LAR_1108 or LAR_1368 or LAR_1401 or LAR_1402
   KEGG R00435

26. GTP:RNA guanylyltransferase (DNA-directed), EC 2.7.7.48, 2.7.7.6
   A 3'-phosphopolynucleotide + GTP ⇌ diphosphate(3-) + A 3'-phosphopolynucleotide  (intracellular)
   Genes: LAR_0220 or LAR_1108 or LAR_1368 or LAR_1401 or LAR_1402
   KEGG R00441

27. Deoxyadenosine 5'-triphosphate:DNA deoxynucleotidyltransferase (DNA-directed), EC 2.7.7.7
   diphosphate(3-) + DNA ⇌ dATP + DNA  (intracellular)
   Genes: LAR_0002 or LAR_0315 or LAR_0321 or LAR_0397 or LAR_0623 or LAR_0667 or LAR_0721 or LAR_1181
   KEGG R00375

28. 2'-Deoxyadenosine 5'-triphosphate:oxydized-thioredoxin 2'-oxidoreductase, EC 1.17.4.2
   thioredoxin + ATP ⇌ thioredoxin disulfide + H2O + dATP  (intracellular)
   Genes: LAR_1249
   KEGG R02014

29. ATP:dADP phosphotransferase, EC 2.7.4.6
   ATP + dADP ⇌ dATP + ADP  (intracellular)
   Genes: LAR_0192 or LAR_0722 or MetaCyc_GHNR_202_MONOMER
   KEGG R01137

30. dATP:pyruvate 2-O-phosphotransferase, EC 2.7.1.40
   pyruvate + dATP ⇌ H(+) + dADP + phosphoenolpyruvate  (intracellular)
   Genes: LAR_0722 or LAR_0192
   KEGG R01138

31. 2'-Deoxyadenosine 5'-diphosphate:oxidized-thioredoxin 2'-oxidoreductase, EC 1.17.4.1
   thioredoxin + ADP ⇌ thioredoxin disulfide + H2O + dADP  (intracellular)
   Genes: LAR_0311 or LAR_0312 or MetaCyc_GHNR_1731_MONOMER
   KEGG R02017

32. ATP:dAMP phosphotransferase, EC 2.7.4.11, 2.7.4.3
   dADP + ADP ⇌ ATP + dAMP  (intracellular)
   Genes: LAR_1373
   KEGG R01547

33. 2'-Deoxyadenosine 5'-monophosphate phosphohydrolase, EC 3.1.3.5
   H2O + dAMP ⇌ 2'-deoxyadenosine + phosphate  (intracellular)
   Genes: LAR_0983
   KEGG R02088

34. Deoxyadenosine:orthophosphate ribosyltransferase, EC 2.4.2.1, 2.4.2.4
   adenine + 2-deoxy-alpha-D-ribose 1-phosphate(2-) ⇌ 2'-deoxyadenosine + phosphate  (intracellular)
   Genes: LAR_0108 or MetaCyc_GHNR_110_MONOMER
   KEGG R02557

35. ATP:deoxyadenosine 5'-phosphotransferase, EC 2.7.1.74, 2.7.1.76
   H(+) + dAMP + ADP ⇌ ATP + 2'-deoxyadenosine  (intracellular)
   Genes: LAR_0983
   KEGG R02089

36. Deoxyadenosine aminohydrolase, EC 3.5.4.17, 3.5.4.4
   H(+) + H2O + 2'-deoxyadenosine ⇌ NH4(+) + 2'-deoxyinosine  (intracellular)
   Genes: MetaCyc_GHNR_333_MONOMER
   KEGG R02556

37. Deoxyinosine:orthophosphate ribosyltransferase, EC 2.4.2.1, 2.4.2.4
   hypoxanthine + 2-deoxy-alpha-D-ribose 1-phosphate(2-) ⇌ phosphate + 2'-deoxyinosine  (intracellular)
   Genes: LAR_0108 or MetaCyc_GHNR_110_MONOMER
   KEGG R02748

38. Xanthosine-5'-phosphate:ammonia ligase (AMP-forming), EC 6.3.4.1, 6.3.5.2
   2 H(+) + diphosphate(3-) + GMP(3-) + AMP ⇌ NH4(+) + 5'-xanthylate(2-) + ATP  (intracellular)
   Genes: LAR_1510 or MetaCyc_GHNR_1591_MONOMER
   KEGG R01230

39. Adenosine aminohydrolase, EC 3.5.4.4
   H(+) + H2O + adenosine ⇌ NH4(+) + inosine  (intracellular)
   Genes: MetaCyc_GHNR_333_MONOMER
   KEGG R01560

40. Inosine 5'-monophosphate phosphohydrolase, EC 3.1.3.1, 3.1.3.31, 3.1.3.5
   inosine + phosphate ⇌ IMP(2-) + H2O  (intracellular)
   Genes: LAR_0983
   KEGG R01126

41. IMP:NAD+ oxidoreductase, EC 1.1.1.205
   H(+) + NADH(2-) + 5'-xanthylate(2-) ⇌ IMP(2-) + H2O + NAD(+)  (intracellular)
   Genes: LAR_0110 or MetaCyc_GHNR_112_MONOMER
   KEGG R01130

42. IMP:diphosphate phospho-D-ribosyltransferase, EC 2.4.2.8
   hypoxanthine + 5-phosphoribosyl diphosphate ⇌ diphosphate(3-) + IMP(2-)  (intracellular)
   Genes: LAR_0256 or LAR_1802 or MetaCyc_GHNR_266_MONOMER or MetaCyc_GHNR_1433_MONOMER or MetaCyc_GHNR_1883_MONOMER
   KEGG R01132

43. Inosine 5'-triphosphate pyrophosphohydrolase, EC 3.6.1.-, 3.6.1.19, 3.6.1.8
   H2O + ITP(3-) ⇌ H(+) + diphosphate(3-) + IMP(2-)  (intracellular)
   Genes: LAR_0528
   KEGG R00720

44. IMP 1,2-hydrolase (decyclizing), EC 2.1.2.3, 3.5.4.10
   IMP(2-) + H2O ⇌ 5-formamido-1-(5-phospho-D-ribosyl)imidazole-4-carboxamide(2-)  (intracellular)
   Genes: LAR_0138 or MetaCyc_GHNR_140_MONOMER
   KEGG R01127

45. 10-Formyltetrahydrofolate:5'-phosphoribosyl-5-amino-4-imidazolecarboxamide formyltransferase, EC 2.1.2.3
   10-formyltetrahydrofolate(2-) + 5-amino-1-(5-phospho-D-ribosyl)imidazole-4-carboxamide(2-) ⇌ 5-formamido-1-(5-phospho-D-ribosyl)imidazole-4-carboxamide(2-) + (6S)-5,6,7,8-tetrahydrofolate  (intracellular)
   Genes: LAR_0138 or LAR_0125 or LAR_0137 or MetaCyc_GHNR_140_MONOMER
   KEGG R04560

46. 5-formaminoimidazole-4-carboxamide-1-beta-D-ribofuranosyl 5'-monophosphate synthetase, EC 6.3.4.-
   ATP + 5-amino-1-(5-phospho-D-ribosyl)imidazole-4-carboxamide(2-) + formate ⇌ 5-formamido-1-(5-phospho-D-ribosyl)imidazole-4-carboxamide(2-) + ADP + phosphate  (intracellular)
   Genes: LAR_0138
   KEGG R06975

47. 10-Formyltetrahydrofolate:5'-phosphoribosylglycinamide formyltransferase, EC 2.1.2.2
   H(+) + N(2)-formyl-N(1)-(5-phospho-D-ribosyl)glycinamide(2-) + (6S)-5,6,7,8-tetrahydrofolate ⇌ 10-formyltetrahydrofolate(2-) + N(1)-(5-phospho-D-ribosyl)glycinamide(1-)  (intracellular)
   Genes: LAR_0137 or LAR_0125 or LAR_0138 or MetaCyc_GHNR_139_MONOMER
   KEGG R04325

48. 5-Phospho-D-ribosylamine:glycine ligase (ADP-forming), EC 6.3.4.13
   H(+) + N(1)-(5-phospho-D-ribosyl)glycinamide(1-) + ADP + phosphate ⇌ glycine + ATP + 5-phosphonato-D-ribosylaminium(1-)  (intracellular)
   Genes: LAR_0139 or MetaCyc_GHNR_141_MONOMER
   KEGG R04144

49. 5-Formiminotetrahydrofolate:glycine N-formiminotransferase, EC 2.1.2.4
   glycine + 5-formimidoyltetrahydrofolate(2-) ⇌ N-formimidoylglycine zwitterion + (6S)-5,6,7,8-tetrahydrofolate  (intracellular)
   Genes: MetaCyc_GHNR_380_MONOMER
   KEGG R02729

50. 5'-Inosinate phosphoribohydrolase, EC 3.2.2.12
   hypoxanthine + D-ribose 5-phosphate ⇌ IMP(2-) + H2O  (intracellular)
   Genes: LAR_0256 or LAR_1802
   KEGG R01128

51. XMP:pyrophosphate phosphoribosyltransferase, EC 2.4.2.22, 2.4.2.8
   9H-xanthine + 5-phosphoribosyl diphosphate ⇌ diphosphate(3-) + 5'-xanthylate(2-)  (intracellular)
   Genes: LAR_0256 or LAR_1802 or LAR_1358 or MetaCyc_GHNR_1433_MONOMER
   KEGG R02142

52. GMP:diphosphate 5-phospho-alpha-D-ribosyltransferase, EC 2.4.2.22, 2.4.2.7, 2.4.2.8
   guanine + 5-phosphoribosyl diphosphate ⇌ diphosphate(3-) + GMP(3-)  (intracellular)
   Genes: LAR_0256 or LAR_1802 or LAR_1358 or MetaCyc_GHNR_266_MONOMER or MetaCyc_GHNR_1433_MONOMER or MetaCyc_GHNR_1883_MONOMER
   KEGG R01229

53. Guanosine 5'-monophosphate phosphohydrolase, EC 3.1.3.1, 3.1.3.2, 3.1.3.25, 3.1.3.31, 3.1.3.5, 3.1.3.6, 3.6.1.11
   guanosine + phosphate ⇌ GMP(3-) + H2O  (intracellular)
   Genes: LAR_0983 or MetaCyc_GHNR_568_MONOMER
   KEGG R01227

54. GTP diphosphohydrolase (diphosphate-forming), EC 3.5.4.25, 3.6.1.19, 3.6.1.55, 3.6.1.8, 3.6.1.9
   H2O + GTP ⇌ H(+) + diphosphate(3-) + GMP(3-)  (intracellular)
   Genes: LAR_0528
   KEGG R00426

55. Deoxyguanosine 5'-triphosphate:DNA deoxynucleotidyltransferase (DNA-directed), EC 2.7.7.7
   diphosphate(3-) + DNA ⇌ dGTP(3-) + DNA  (intracellular)
   Genes: LAR_0002 or LAR_0315 or LAR_0321 or LAR_0397 or LAR_0623 or LAR_0667 or LAR_0721 or LAR_1181
   KEGG R00376

56. ATP:dGDP phosphotransferase, EC 2.7.4.6
   H(+) + ATP + dGDP ⇌ dGTP(3-) + ADP  (intracellular)
   Genes: LAR_0192 or LAR_0722 or MetaCyc_GHNR_202_MONOMER
   KEGG R01857

57. 2'-Deoxyguanosine 5'-triphosphate:oxydized-thioredoxin 2'-oxidoreductase, EC 1.17.4.2
   thioredoxin + GTP ⇌ thioredoxin disulfide + H2O + dGTP(3-)  (intracellular)
   Genes: LAR_1249
   KEGG R02020

58. dGTP:pyruvate 2-O-phosphotransferase, EC 2.7.1.40
   pyruvate + dGTP(3-) ⇌ H(+) + dGDP + phosphoenolpyruvate  (intracellular)
   Genes: LAR_0722 or LAR_0192
   KEGG R01858

59. XTP pyrophosphohydrolase, EC 3.6.1.-, 3.6.1.19
   H(+) + diphosphate(3-) + 5'-xanthylate(2-) ⇌ XTP(3-) + H2O  (intracellular)
   Genes: LAR_0528 or MetaCyc_GHNR_550_MONOMER or MetaCyc_GHNR_1271_MONOMER
   KEGG R02720

60. 2'-Deoxyinosine-5'-triphosphate pyrophosphohydrolase, EC 3.6.1.-, 3.6.1.19
   dITP + H2O ⇌ H(+) + diphosphate(3-) + dIMP  (intracellular)
   Genes: LAR_0528
   KEGG R03531

61. AMP:diphosphate phospho-D-ribosyltransferase, EC 2.4.2.7, 2.4.2.8
   adenine + 5-phosphoribosyl diphosphate ⇌ diphosphate(3-) + AMP  (intracellular)
   KEGG R00190

62. Xanthosine 5'-phosphate phosphohydrolase, EC 3.1.3.5
   H2O + 5'-xanthylate(2-) ⇌ xanthosine + phosphate  (intracellular)
   Genes: LAR_0983 or MetaCyc_GHNR_1043_MONOMER
   KEGG R02719

63. Xanthosine:orthophosphate ribosyltransferase, EC 2.4.2.-, 2.4.2.1
   9H-xanthine + alpha-D-ribose 1-phosphate(2-) ⇌ xanthosine + phosphate  (intracellular)
   Genes: LAR_0108 or MetaCyc_GHNR_110_MONOMER
   KEGG R02297

64. Xanthosine ribohydrolase, EC 3.2.2.1
   H2O + xanthosine ⇌ 9H-xanthine + beta-D-ribose  (intracellular)
   Genes: LAR_1547
   KEGG R02143

65. Adenosine ribohydrolase, EC 3.2.2.1, 3.2.2.7, 3.2.2.8
   H2O + adenosine ⇌ adenine + beta-D-ribose  (intracellular)
   Genes: LAR_1547 or LAR_0108
   KEGG R01245

66. Inosine ribohydrolase, EC 3.2.2.1, 3.2.2.2, 3.2.2.8
   H2O + inosine ⇌ hypoxanthine + beta-D-ribose  (intracellular)
   Genes: LAR_1547
   KEGG R01770

67. Guanosine ribohydrolase, EC 3.2.2.1, 3.2.2.2, 3.2.2.8
   H2O + guanosine ⇌ guanine + beta-D-ribose  (intracellular)
   Genes: LAR_1547
   KEGG R01677

68. guanosine:phosphate alpha-D-ribosyltransferase, EC 2.4.2.1, 2.4.2.15
   guanine + alpha-D-ribose 1-phosphate(2-) ⇌ guanosine + phosphate  (intracellular)
   Genes: LAR_0108
   KEGG R02147

69. Guanine aminohydrolase, EC 3.5.4.3
   H(+) + H2O + guanine ⇌ NH4(+) + 9H-xanthine  (intracellular)
   KEGG R01676

70. R02141, EC 3.5.2.-
   H(+) + 4-ureido-5-imidazole carboxylate ⇌ 9H-xanthine + H2O  (intracellular)
   KEGG R02141

71. inosine:phosphate alpha-D-ribosyltransferase, EC 2.4.2.1, 2.4.2.15, 2.4.2.44
   hypoxanthine + alpha-D-ribose 1-phosphate(2-) ⇌ inosine + phosphate  (intracellular)
   Genes: LAR_0108 or MetaCyc_GHNR_110_MONOMER
   KEGG R01863

72. Adenosine:phosphate alpha-D-ribosyltransferase, EC 2.4.2.1, 2.4.2.28
   adenosine + phosphate ⇌ adenine + alpha-D-ribose 1-phosphate(2-)  (intracellular)
   Genes: LAR_0108 or LAR_1547 or MetaCyc_GHNR_110_MONOMER
   KEGG R01561

73. D-Ribose 1,5-phosphomutase, EC 5.4.2.2, 5.4.2.7
   alpha-D-ribose 1-phosphate(2-) ⇌ D-ribose 5-phosphate  (intracellular)
   Genes: LAR_0106 or LAR_0369 or MetaCyc_GHNR_108_MONOMER or MetaCyc_GHNR_181_MONOMER
   KEGG R01057

74. ATP:D-ribose-5-phosphate diphosphotransferase, EC 2.7.6.1
   H(+) + AMP + 5-phosphoribosyl diphosphate ⇌ ATP + D-ribose 5-phosphate  (intracellular)
   Genes: LAR_0212 or LAR_0589 or MetaCyc_GHNR_222_MONOMER or MetaCyc_GHNR_636_MONOMER
   KEGG R01049

75. ADP-ribose ribophosphohydrolase, EC 3.6.1.-, 3.6.1.13, 3.6.1.21, 3.6.1.53
   H2O + ADP-D-ribose ⇌ 2 H(+) + AMP + D-ribose 5-phosphate  (intracellular)
   Genes: LAR_0580
   KEGG R01054

76. (S)-Ureidoglycolate:NADP+ oxidoreductase, EC 1.1.1.154
   H(+) + oxalurate + NADPH ⇌ (-)-ureidoglycolate + NADP(+)  (intracellular)
   Genes: MetaCyc_GHNR_734_MONOMER
   KEGG R02936

77. 1-(5'-Phosphoribosyl)-5-amino-4-(N-succinocarboxamide)-imidazole AMP-lyase, EC 4.3.2.2
   (2S)-2-[5-amino-1-(5-O-phosphonato-beta-D-ribosyl)imidazole-4-carboxamido]succinate ⇌ 5-amino-1-(5-phospho-D-ribosyl)imidazole-4-carboxamide(2-) + fumarate(2-)  (intracellular)
   Genes: LAR_0130 or MetaCyc_GHNR_132_MONOMER
   KEGG R04559

78. 1-(5-Phosphoribosyl)-5-amino-4-carboxyimidazole:L-aspartate ligase (ADP-forming), EC 6.3.2.6
   H(+) + (2S)-2-[5-amino-1-(5-O-phosphonato-beta-D-ribosyl)imidazole-4-carboxamido]succinate + ADP + phosphate ⇌ ATP + L-aspartate(1-) + 5-amino-1-(5-phosphonato-D-ribosyl)imidazole-4-carboxylate  (intracellular)
   Genes: LAR_0131 or MetaCyc_GHNR_133_MONOMER
   KEGG R04591

79. 5-carboxyamino-1-(5-phospho-D-ribosyl)imidazole carboxymutase, EC 5.4.99.18
   5-amino-1-(5-phosphonato-D-ribosyl)imidazole-4-carboxylate ⇌ 5-carboxylatoamino-1-(5-O-phosphonato-D-ribosyl)imidazole(3-)  (intracellular)
   Genes: LAR_0128 or MetaCyc_GHNR_130_MONOMER
   KEGG R07405

80. ATP:ADP phosphatransferase, EC 2.4.2.12, 2.7.4.6, 3.6.4.10
   ATP + ADP ⇌ ATP + ADP  (intracellular)
   Genes: LAR_0192 or LAR_0722
   KEGG R00124

81. ATP:AMP phosphotransferase, EC 2.7.4.3
   AMP + ATP ⇌ 2 ADP  (intracellular)
   Genes: LAR_1373 or MetaCyc_GHNR_1448_MONOMER
   KEGG R00127

82. ATP:IDP phosphotransferase, EC 2.7.4.6
   H(+) + ATP + IDP ⇌ ITP(3-) + ADP  (intracellular)
   Genes: LAR_0192
   KEGG R00722

83. guanosine 3'-diphosphate 5'-triphosphate 5'-phosphohydrolase, EC 3.6.1.11, 3.6.1.40
   2 H(+) + guanosine 3',5'-bis(diphosphate) + phosphate ⇌ H(+) + guanosine 3'-diphosphate 5'-triphosphate + H2O  (intracellular)
   Genes: LAR_0195 or LAR_0325 or LAR_0327
   KEGG R03409

84. ATP:GTP 3'-diphosphotransferase, EC 2.7.6.5
   H(+) + AMP + guanosine 3'-diphosphate 5'-triphosphate ⇌ ATP + GTP  (intracellular)
   Genes: LAR_0556 or LAR_0692 or MetaCyc_GHNR_739_MONOMER
   KEGG R00429

85. ATP:dIDP phosphotransferase, EC 2.7.4.6
   dIDP + ATP ⇌ dITP + ADP  (intracellular)
   Genes: LAR_0192
   KEGG R03530

86. ATP:adenosine 5'-phosphotransferase, EC 2.7.1.20, 2.7.1.74
   H(+) + AMP + ADP ⇌ adenosine + ATP  (intracellular)
   Genes: LAR_0983
   KEGG R00185

87. Adenosine 5'-monophosphate phosphohydrolase, EC 3.1.3.1, 3.1.3.2, 3.1.3.31, 3.1.3.5, 3.1.3.6, 3.6.1.11, 3.6.1.5, 3.6.1.9
   adenosine + phosphate ⇌ AMP + H2O  (intracellular)
   Genes: LAR_0983
   KEGG R00183

88. ATP phosphohydrolase, EC 3.6.3.6
   H2O + ATP ⇌ H(+) + ADP + phosphate  (intracellular)
   Genes: MetaCyc_GHNR_201_MONOMER or MetaCyc_GHNR_1598_MONOMER
   KEGG R00086

89. Carbamoyl-phosphate:oxamate carbamoyltransferase, EC 2.1.3.5
   oxalurate + phosphate ⇌ carbamoyl phosphate(2-) + oxamate  (intracellular)
   KEGG R02937

Genes: LAR_0722, LAR_0192, MetaCyc_GHNR_769_MONOMER, LAR_0212, LAR_0589, MetaCyc_GHNR_222_MONOMER, MetaCyc_GHNR_636_MONOMER, LAR_0106, LAR_0369, MetaCyc_GHNR_108_MONOMER, MetaCyc_GHNR_181_MONOMER, LAR_0311, LAR_0312, MetaCyc_GHNR_330_MONOMER, MetaCyc_GHNR_331_MONOMER, MetaCyc_GHNR_1731_MONOMER, LAR_0135, MetaCyc_GHNR_137_MONOMER, LAR_0139, MetaCyc_GHNR_141_MONOMER, LAR_0137, LAR_0125, LAR_0138, MetaCyc_GHNR_139_MONOMER, LAR_0136, MetaCyc_GHNR_138_MONOMER, MetaCyc_GHNR_140_MONOMER, LAR_0130, MetaCyc_GHNR_132_MONOMER, LAR_0131, MetaCyc_GHNR_133_MONOMER, LAR_0220, LAR_1108, LAR_1368, LAR_1401, LAR_1402, LAR_1249, LAR_0002, LAR_0315, LAR_0321, LAR_0397, LAR_0623, LAR_0667, LAR_0721, LAR_1181, MetaCyc_GHNR_202_MONOMER, LAR_1373, MetaCyc_GHNR_1448_MONOMER, LAR_0066, MetaCyc_GHNR_68_MONOMER, LAR_0983, LAR_0108, MetaCyc_GHNR_110_MONOMER, LAR_1547, LAR_0065, MetaCyc_GHNR_67_MONOMER, LAR_0110, MetaCyc_GHNR_112_MONOMER, LAR_1510, MetaCyc_GHNR_1591_MONOMER, MetaCyc_GHNR_62_MONOMER, LAR_0256, LAR_1802, MetaCyc_GHNR_266_MONOMER, MetaCyc_GHNR_1433_MONOMER, MetaCyc_GHNR_1883_MONOMER, MetaCyc_GHNR_568_MONOMER, LAR_1358, MetaCyc_GHNR_1043_MONOMER, LAR_1109, LAR_1529, MetaCyc_GHNR_1169_MONOMER, MetaCyc_GHNR_1610_MONOMER, LAR_0195, LAR_0325, LAR_0327, LAR_0556, LAR_0692, MetaCyc_GHNR_739_MONOMER, LAR_0132, LAR_0133, LAR_0134, MetaCyc_GHNR_134_MONOMER, MetaCyc_GHNR_135_MONOMER, MetaCyc_GHNR_136_MONOMER, LAR_0528, MetaCyc_GHNR_550_MONOMER, MetaCyc_GHNR_1271_MONOMER, LAR_0580, LAR_0420, MetaCyc_GHNR_440_MONOMER, LAR_0129, LAR_1357, MetaCyc_GHNR_131_MONOMER, LAR_0128, MetaCyc_GHNR_130_MONOMER, MetaCyc_GHNR_1284_MONOMER, MetaCyc_GHNR_1488_MONOMER, MetaCyc_GHNR_333_MONOMER, MetaCyc_GHNR_380_MONOMER, MetaCyc_GHNR_201_MONOMER, MetaCyc_GHNR_1598_MONOMER, MetaCyc_GHNR_793_MONOMER, MetaCyc_GHNR_1432_MONOMER, MetaCyc_GHNR_734_MONOMER